Pathway: Sulfur metabolism - Burkholderia sp. PAMC 28687
KEGG pathway bui00920
Organism: Burkholderia sp. PAMC 28687 (Prokaryotes > Bacteria > Betaproteobacteria > Burkholderia)
The steps and any description are KEGG's general ones. This genome's genes are matched to them by orthology.
Class: Metabolism > Energy metabolism

Assimilatory sulfate reduction, sulfate => H2S (module M00176, complete in this genome):
1. Sulfate <=> Adenylyl sulfate. ATP + Sulfate <=> Diphosphate + Adenylyl sulfate (R00529, EC 2.7.7.4). Catalysed by sulfate adenylyltransferase subunit 1: AX768_03205; sulfate adenylyltransferase subunit 2: AX768_03200.
2. Adenylyl sulfate => 3'-Phosphoadenylyl sulfate. ATP + Adenylyl sulfate <=> ADP + 3'-Phosphoadenylyl sulfate (R00509, EC 2.7.1.25). Catalysed by adenylylsulfate kinase: AX768_25990.
3. 3'-Phosphoadenylyl sulfate => Sulfite. Thioredoxin + 3'-Phosphoadenylyl sulfate <=> Thioredoxin disulfide + Sulfite + Adenosine 3',5'-bisphosphate (R02021, EC 1.8.4.8). Catalysed by phosphoadenosine phosphosulfate reductase: AX768_03195.
4. Sulfite <=> Hydrogen sulfide. Hydrogen sulfide + 3 NADP+ + 3 H2O <=> Sulfite + 3 NADPH + 3 H+ (R00858, EC 1.8.1.2). Catalysed by sulfite reductase (NADPH) flavoprotein alpha-component: AX768_21275, AX768_23500; sulfite reductase (NADPH) hemoprotein beta-component: AX768_03185.

Dimethylsulfoniopropionate (DMSP) degradation, demethylation pathway, DMSP => methanethiol (module M00990, partly present):
1. S,S-Dimethyl-beta-propiothetin => 3-(Methylthio)propanoate. Reaction R10333. No gene is listed for this step.
2. 3-(Methylthio)propanoate => 3-(Methylthio)propanoyl-CoA. ATP + 3-(Methylthio)propanoate + CoA <=> AMP + Diphosphate + 3-(Methylthio)propanoyl-CoA (R10820, EC 6.2.1.44). Catalysed by 3-(methylthio)propionyl---CoA ligase: AX768_06945, AX768_20510.
3. 3-(Methylthio)propanoyl-CoA => 3-(Methylthio)acryloyl-CoA. 3-(Methylthio)propanoyl-CoA + Acceptor <=> 3-(Methylthio)acryloyl-CoA + Reduced acceptor (R11130, EC 1.3.99.41). Catalysed by 3-(methylsulfanyl)propanoyl-CoA dehydrogenase: AX768_01035, AX768_11155, AX768_20525.
4. 3-(Methylthio)acryloyl-CoA => Methanethiol + Acetaldehyde. Reaction R10936. No gene is listed for this step.

Further reactions:
- L-Serine => O-Acetyl-L-serine. L-Serine + Acetyl-CoA <=> O-Acetyl-L-serine + CoA (R00586, EC 2.3.1.30). Catalysed by serine O-acetyltransferase: AX768_05365, AX768_28310.
- Sulfite => Sulfate. Sulfite + Oxygen + H2O <=> Sulfate + Hydrogen peroxide (R00533, EC 1.8.3.1). Catalysed by sulfite oxidase: AX768_11855.
- O-Succinyl-L-homoserine + Hydrogen sulfide => Succinate + L-Homocysteine. O-Succinyl-L-homoserine + Hydrogen sulfide <=> L-Homocysteine + Succinate (R01288, EC 2.5.1.-). Catalysed by O-succinylhomoserine sulfhydrylase: AX768_23010.
- Methanethiol => Hydrogen sulfide. Methanethiol + Oxygen + H2O <=> Hydrogen sulfide + Formaldehyde + Hydrogen peroxide (R01851, EC 1.8.3.4). Catalysed by methanethiol oxidase: AX768_16205.
- Thiosulfate => Sulfite. Thiosulfate + Cyanide ion <=> Sulfite + Thiocyanate (R01931, EC 2.8.1.1). Catalysed by thiosulfate/3-mercaptopyruvate sulfurtransferase: AX768_23225.
- Alkanesulfonate => Sulfite. Alkanesulfonate + Reduced FMN + Oxygen <=> Aldehyde + FMN + Sulfite + H2O (R07210, EC 1.14.14.5). Catalysed by FMN reductase: AX768_24560; alkanesulfonate monooxygenase: AX768_24525, AX768_24770, AX768_24790.
- Methanesulfonic acid => Sulfite. Methanesulfonic acid + Reduced FMN + Oxygen <=> FMN + Sulfite + H2O + Formaldehyde (R10206, EC 1.14.14.34, 1.14.14.5). Catalysed by FMN reductase: AX768_24560; alkanesulfonate monooxygenase: AX768_24525, AX768_24770, AX768_24790.

Other genes on the map:
- AX768_06275: sulfate transporter subunit [K23163]
- AX768_06280: sulfate transporter [K02046]
- AX768_06285: sulfate ABC transporter permease [K02047]
- AX768_06290: sulfate ABC transporter ATP-binding protein [K02045; EC 7.3.2.3]
- AX768_18540: taurine ABC transporter substrate-binding protein [K15551]
- AX768_18530: taurine ABC transporter permease [K15552]
- AX768_18535: nitrate ABC transporter ATP-binding protein [K10831; EC 7.6.2.7]
- AX768_08185: ABC transporter substrate-binding protein [K15553]
- AX768_15875: nitrate ABC transporter substrate-binding protein [K15553]
- AX768_17855: ABC transporter substrate-binding protein [K15553]
- AX768_18395: sulfonate ABC transporter substrate-binding protein [K15553]
- AX768_21745: ABC transporter substrate-binding protein [K15553]
- AX768_22295: nitrate ABC transporter substrate-binding protein [K15553]
- AX768_24520: sulfonate ABC transporter substrate-binding protein [K15553]
- AX768_24580: nitrate ABC transporter substrate-binding protein [K15553]
- AX768_24780: sulfonate ABC transporter substrate-binding protein [K15553]
- AX768_26820: nitrate ABC transporter substrate-binding protein [K15553]
- AX768_08175: ABC transporter permease [K15554]
- AX768_21755: ABC transporter permease [K15554]
- AX768_22305: taurine ABC transporter permease [K15554]
- AX768_24530: ABC transporter permease [K15554]
- AX768_26830: ABC transporter permease [K15554]
- AX768_08180: mannosyltransferase [K15555; EC 7.6.2.14]
- AX768_21750: ABC transporter [K15555; EC 7.6.2.14]
- AX768_22310: sulfonate ABC transporter ATP-binding protein [K15555; EC 7.6.2.14]
- ssuB (AX768_24535): aliphatic sulfonate ABC transporter ATP-binding protein [K15555; EC 7.6.2.14]
- AX768_26825: sulfonate ABC transporter ATP-binding protein [K15555; EC 7.6.2.14]

Modules complete in this genome:
- Assimilatory sulfate reduction, sulfate => H2S (M00176)
